Enterococcus faecium 504 (maitevs/proyecto_redes): Purine and Pyrimidine Biosynthesis
Organism: Enterococcus faecium 504
19 reactions and 30 genes.
The model file names no subsystems; reactions are grouped by the subsystem or pathway that their identifiers have in BiGG, VMH, KEGG or MetaCyc, so a group may be only a fragment of its pathway.

- L-aspartate + Carbamoyl phosphate => N-Carbamoyl-L-aspartate + H+ + phosphate in the cytosol. Aspartate carbamoyltransferase (EC 2.1.3.2), encoded by 1134805_3_1634_5_peg.
- (S)-dihydroorotate + H2O <=> N-Carbamoyl-L-aspartate + H+ in the cytosol. Dihydroorotase (EC 3.5.2.3), encoded by 1134805_3_1633_6_peg.
- ATP-energy + L-glutamine + H2O + UTP => ADP + CTP + L-glutamate + 2 H+ + phosphate in the cytosol. CTP Synthase (Glutamine) (EC 6.3.4.2), encoded by 1134805_3_196_19_peg.
- H+ + Orotidine 5-phosphate => CO2 + UMP in the cytosol. Orotidine-5'-Phosphate Decarboxylase (EC 4.1.1.23), encoded by 1134805_3_1628_14_peg.
- Alpha-D-ribose 5-phosphate + Uracil <=> H2O + Pseudouridine 5-phosphate in the cytosol. Pseudouridylate synthase, encoded by ((HMPREF1347_RS10425 or HMPREF1347_RS06790) and HMPREF1347_RS15940) or ((HMPREF1347_RS08710 or HMPREF1347_RS12025) and unknown gene and HMPREF1347_RS11370 and unknown gene and (E6A31_RS05080 [WP_002294391_1] or HMPREF1347_RS15305) and unknown gene).
- L-glutamine + H2O + 5-Phospho-alpha-D-ribose 1-diphosphate => L-glutamate + Diphosphate + 5-Phospho-beta-D-ribosylamine in the cytosol. Glutamine Phosphoribosyldiphosphate Amidotransferase (EC 2.4.2.14), encoded by 1134805_3_54_peg.
- 5-amino-1-(5-phospho-D-ribosyl)imidazole-4-carboxylate + L-aspartate + ATP-energy => (S)-2-[5-Amino-1-(5-phospho-D-ribosyl)imidazole-4-carboxamido]succinate + ADP + H+ + phosphate in the cytosol. Phosphoribosylaminoimidazolesuccinocarboxamide synthase (EC 6.3.2.6), encoded by 1134805_3_58_10_peg.
- (S)-2-[5-Amino-1-(5-phospho-D-ribosyl)imidazole-4-carboxamido]succinate <=> 5-Amino-1-(5-Phospho-D-ribosyl)imidazole-4-carboxamide + Fumarate in the cytosol. Adenylosuccinate lyase (EC 4.3.2.2), encoded by WP_002306865.1 or HMPREF1347_RS03900 or WP_002306865.1 or HMPREF1347_RS03900.
- 10-Formyltetrahydrofolate + 5-Amino-1-(5-Phospho-D-ribosyl)imidazole-4-carboxamide <=> 5-Formamido-1-(5-phospho-D-ribosyl)imidazole-4-carboxamide + 5,6,7,8-Tetrahydrofolate in the cytosol. Phosphoribosylaminoimidazolecarboxamide Formyltransferase (EC 2.1.2.3), encoded by 1134805_3_51_12_peg.
- H2O + IMP <=> 5-Formamido-1-(5-phospho-D-ribosyl)imidazole-4-carboxamide in the cytosol. IMP Cyclohydrolase (EC 2.1.2.3, 3.5.4.10), encoded by 1134805_3_51_12_peg.
- N6-(1,2-Dicarboxyethyl)-AMP <=> AMP + Fumarate in the cytosol. Adenylsuccinate lyase (EC 4.3.2.2), encoded by HMPREF1347_RS03900 or WP_002306865.1 or WP_002306865.1 or HMPREF1347_RS03900.
- (S)-dihydroorotate + Fumarate => Orotate + Succinate in the cytosol. Fumarate dependent DHORD (EC 1.3.98.1), encoded by 1134805_3_1345_9_peg.
- H2O + ATP-energy + L-glutamine + N2-Formyl-N1-(5-phospho-D-ribosyl)glycinamide => 2 H+ + ADP + phosphate + L-glutamate + 2-(Formamido)-N1-(5-phospho-D-ribosyl)acetamidine in the cytosol. Phosphoribosylformylglycinamidine Synthase (EC 6.3.5.3), encoded by 1134805_3_55_5_peg or 1134805_3_56_6_peg or 1134805_3_57_7_peg.
- ATP-energy + 2-(Formamido)-N1-(5-phospho-D-ribosyl)acetamidine => ADP + phosphate + 5-amino-1-(5-phospho-D-ribosyl)imidazole in the cytosol. Phosphoribosylaminoimidazole synthase (EC 6.3.3.1), encoded by 1134805_3_53_8_peg.
- L-aspartate + GTP + IMP => N6-(1,2-Dicarboxyethyl)-AMP + GDP + 2 H+ + phosphate in the cytosol. Adenylosuccinate Synthase (EC 6.3.4.4), encoded by 1134805_3_1994_peg.
- DATP + GMP <=> DADP + GDP in the cytosol. Guanylate kinase (GMPdATP) (EC 2.7.4.8), encoded by WP_002287358.1 or WP_002318360.1 or HMPREF1347_RS14590 or HMPREF1347_RS10060.
- GMP + 2 H+ + NADPH => IMP + NADP+ + Ammonium in the cytosol. GMP Reductase (EC 1.7.1.7), encoded by 1134805_3_41_peg.
- H2O + IMP + NAD+ => H+ + NADH + Xanthosine 5-phosphate in the cytosol. IMP Dehydrogenase (EC 1.1.1.205), encoded by 1134805_3_1489_19_peg.
- ATP-energy + L-glutamine + H2O + Xanthosine 5-phosphate => AMP + L-glutamate + GMP + 2 H+ + Diphosphate in the cytosol. GMP Synthase (EC 6.3.5.2), encoded by 1134805_3_996_17_peg.

Genes: HMPREF1347_RS03900, WP_002306865.1, 1134805_3_1994_peg, 1134805_3_1634_5_peg, 1134805_3_196_19_peg, 1134805_3_1633_6_peg, WP_002287358.1, WP_002318360.1, HMPREF1347_RS14590, HMPREF1347_RS10060, 1134805_3_41_peg, 1134805_3_996_17_peg, 1134805_3_1489_19_peg, 1134805_3_1628_14_peg, HMPREF1347_RS10425, HMPREF1347_RS06790, HMPREF1347_RS15940, HMPREF1347_RS08710, HMPREF1347_RS12025, HMPREF1347_RS11370, E6A31_RS05080, HMPREF1347_RS15305, 1134805_3_1345_9_peg, 1134805_3_51_12_peg, 1134805_3_54_peg, 1134805_3_53_8_peg, 1134805_3_58_10_peg, 1134805_3_55_5_peg, 1134805_3_56_6_peg, 1134805_3_57_7_peg